A KEGG organism pathway
Organism: Bacillus sp. PM8313 (Prokaryotes > Bacteria > Bacilli > Caryophanales)
Derived from the reference map by orthology, which does not show that the pathway is active here.
Only part of this genome's gene assignments is listed here.

## Reactions
  D-Glyceraldehyde 3-phosphate <=> Glycerone phosphate (R01015, EC 5.3.1.1). Catalysed by triosephosphate isomerase (TIM): tpiA (K9N56_19915).

Name of this pathway: Carbon fixation in photosynthetic organisms - Bacillus sp. PM8313
KEGG pathway bapm00710
Class: Metabolism > Energy metabolism
